One subsystem of blankName (saracardoso/Metabolic_Models), a genome-scale metabolic model of Homo sapiens: 242 reactions (part 1 of 2).

- 2 H2O + Alanyl-Arginyl-Cysteine => alanine + arginine + cysteine in the cytosol. Metabolism (Formation/Degradation) of AlaArgCys, no gene assigned. Closed in the default model.
- arginine + D-alanyl-D-alanine => H2O + Arginyl-Alanyl-Alanine in the cytosol. Metabolism (Formation/Degradation) of ArgAlaAla, no gene assigned. MetaNetX MNXR154704. Closed in the default model.
- arginine + Glycyl-Glycine => H2O + Arginyl-Glycyl-Glycine in the cytosol. Metabolism (Formation/Degradation) of ArgGlyGly, no gene assigned. Closed in the default model.
- 2 H2O + Alanyl-Arginyl-Glycine => alanine + arginine + glycine in the cytosol. Metabolism (Formation/Degradation) of AlaArgGly, no gene assigned. Closed in the default model.
- 2 H2O + Alanyl-Asparaginyl-Leucine => alanine + asparagine + leucine in the cytosol. Metabolism (Formation/Degradation) of AlaAsnLeu, no gene assigned. Closed in the default model.
- 2 H2O + Leucyl-Asparaginyl-Aspartate <=> asparagine + aspartate + leucine in the cytosol. Metabolism (Formation/Degradation) of LeuAsnAsp, no gene assigned.
- 2 H2O + Leucyl-Tyrosyl-Tyrosine <=> leucine + 2 tyrosine in the cytosol. Metabolism (Formation/Degradation) of Leutyrtyr, no gene assigned.
- 2 H2O + Prolyl-Histidyl-Tyrosine <=> H+ + histidine + proline + tyrosine in the cytosol. Metabolism (Formation/Degradation) of ProHistyr, no gene assigned.
- 2 H2O + Alanyl-Glycyl-Lysine => alanine + glycine + lysine in the cytosol. Metabolism (Formation/Degradation) of AlaGlyLys, no gene assigned. Closed in the default model.
- 2 H2O + Alanyl-Histidyl-Alanine => 2 alanine + histidine in the cytosol. Metabolism (Formation/Degradation) of AlaHisAla, no gene assigned. Closed in the default model.
- 2 H2O + Alanyl-Lysine-Threonine => alanine + lysine + threonine in the cytosol. Metabolism (Formation/Degradation) of AlaLysThr, no gene assigned. Closed in the default model.
- 2 H2O + Arginyl-Alanine-Phenylalanine => alanine + arginine + phenylalanine in the cytosol. Metabolism (Formation/Degradation) of ArgAlaPhe, no gene assigned. Closed in the default model.
- 2 H2O + Arginyl-Alanyl-Threonine => alanine + arginine + threonine in the cytosol. Metabolism (Formation/Degradation) of ArgAlaThr, no gene assigned. Closed in the default model.
- H2O + Arginyl-Arginine => 2 arginine in the cytosol. Metabolism (Formation/Degradation) of ArgArg, no gene assigned. Closed in the default model.
- 2 H2O + Arginyl-Arginyl-Lysine => 2 arginine + lysine in the cytosol. Metabolism (Formation/Degradation) of ArgArgLys, no gene assigned. Closed in the default model.
- 2 H2O + Arginyl-Arginyl-Metheonine => 2 arginine + methionine in the cytosol. Metabolism (Formation/Degradation) of ArgArgMet, no gene assigned. Closed in the default model.
- 2 H2O + Arginyl-Cystinyl-Glycine => arginine + cysteine + glycine in the cytosol. Metabolism (Formation/Degradation) of ArgCysGly, no gene assigned. Closed in the default model.
- 2 H2O + Arginyl-Cystinyl-Serine => arginine + cysteine + serine in the cytosol. Metabolism (Formation/Degradation) of ArgCysSer, no gene assigned. Closed in the default model.
- 2 H2O + Arginyl-Glutamyl-Glutamate => arginine + 2 glutamate in the cytosol. Metabolism (Formation/Degradation) of ArgGluGlu, no gene assigned. Closed in the default model.
- 2 H2O + Arginyl-Glutamyl-Proline => arginine + glutamate + proline in the cytosol. Metabolism (Formation/Degradation) of ArgGluPro, no gene assigned. Closed in the default model.
- 2 H2O + Arginyl-Histidyl-Threonine => arginine + histidine + threonine in the cytosol. Metabolism (Formation/Degradation) of ArgHisThr, no gene assigned. Closed in the default model.
- 2 H2O + Arginyl-Leucyl-Phenylalanine => arginine + leucine + phenylalanine in the cytosol. Metabolism (Formation/Degradation) of ArgLeuPhe, no gene assigned. Closed in the default model.
- 2 H2O + Arginyl-Lysyl-Aspartate => arginine + aspartate + lysine in the cytosol. Metabolism (Formation/Degradation) of ArgLysAsp, no gene assigned. Closed in the default model.
- 2 H2O + Arginyl-Phenylalanine-Arginine => 2 arginine + phenylalanine in the cytosol. Metabolism (Formation/Degradation) of ArgPheArg, no gene assigned. Closed in the default model.
- 2 H2O + Arginyl-Prolyl-Methionine => arginine + methionine + proline in the cytosol. Metabolism (Formation/Degradation) of ArgProMet, no gene assigned. Closed in the default model.
- 2 H2O + Arginyl-Prolyl-Threonine => arginine + proline + threonine in the cytosol. Metabolism (Formation/Degradation) of ArgProThr, no gene assigned. Closed in the default model.
- 2 H2O + Arginyl-Seryl-Serine => arginine + 2 serine in the cytosol. Metabolism (Formation/Degradation) of ArgSerSer, no gene assigned. Closed in the default model.
- 2 H2O + Argtyrval => arginine + tyrosine + valine in the cytosol. Metabolism (Formation/Degradation) of ArgtyrVal, no gene assigned. Closed in the default model.
- 2 H2O + Arginyl-Valyl-Cysteine => arginine + cysteine + valine in the cytosol. Metabolism (Formation/Degradation) of ArgValCys, no gene assigned. Closed in the default model.
- 2 H2O + Arginyl-Valyl-Tryptophan => arginine + tryptophan + valine in the cytosol. Metabolism (Formation/Degradation) of ArgValTrp, no gene assigned. Closed in the default model.
- tryptophan + Glycylleucine => H2O + Tryptophanyl-Glycyl-Leucine in the cytosol. Metabolism (Formation/Degradation) of TrpGlyLeu, no gene assigned. Closed in the default model.
- tryptophan + Glycyl-Phenylalanine => H2O + Tryptophanyl-Glycyl-Phenylalanine in the cytosol. Metabolism (Formation/Degradation) of TrpGlyPhe, no gene assigned. Closed in the default model.
- tryptophan + L-Prolinylglycine => H+ + H2O + Tryptophanyl-Prolyl-Glycine in the cytosol. Metabolism (Formation/Degradation) of TrpProGly, no gene assigned. Closed in the default model.
- 2 H2O + Asparaginyl-Asparaginyl-Arginine => arginine + 2 asparagine in the cytosol. Metabolism (Formation/Degradation) of AsnAsnArg, no gene assigned. Closed in the default model.
- 2 H2O + Asparaginyl-Cysteinyl-Cysteine => asparagine + 2 cysteine in the cytosol. Metabolism (Formation/Degradation) of AsnCysCys, no gene assigned. Closed in the default model.
- 2 H2O + Asparaginyl-Methionyl-Proline => asparagine + methionine + proline in the cytosol. Metabolism (Formation/Degradation) of AsnMetPro, no gene assigned. Closed in the default model.
- 2 H2O + Asparaginyl-Phenylalanyl-Aspartate => asparagine + aspartate + phenylalanine in the cytosol. Metabolism (Formation/Degradation) of AsnPheAsp, no gene assigned. Closed in the default model.
- 2 H2O + Asparaginyl-Phenylalanyl-Cysteine => asparagine + cysteine + phenylalanine in the cytosol. Metabolism (Formation/Degradation) of AsnPheCys, no gene assigned. Closed in the default model.
- 2 H2O + Asparaginyl-Tyrosyl-Glycine => asparagine + glycine + tyrosine in the cytosol. Metabolism (Formation/Degradation) of AsntyrGly, no gene assigned. Closed in the default model.
- 2 H2O + Asparaginyl-Tyrosyl-Phenylalanine => asparagine + phenylalanine + tyrosine in the cytosol. Metabolism (Formation/Degradation) of AsntyrPhe, no gene assigned. Closed in the default model.
- 2 H2O + Asparaginyl-Tyrosyl-Threonine => asparagine + threonine + tyrosine in the cytosol. Metabolism (Formation/Degradation) of AsntyrThr, no gene assigned. Closed in the default model.
- 2 H2O + Asparaginyl-Alanyl-Arginine => alanine + arginine + aspartate in the cytosol. Metabolism (Formation/Degradation) of AspAlaArg, no gene assigned. Closed in the default model.
- 2 H2O + Aspartyl-Asparaginyl-Glutamate => asparagine + aspartate + glutamate in the cytosol. Metabolism (Formation/Degradation) of AspAsnGlu, no gene assigned. Closed in the default model.
- H2O + Aspartyl-Glutamate => aspartate + glutamate in the cytosol. Metabolism (Formation/Degradation) of AspGlu, no gene assigned. Closed in the default model.
- 2 H2O + Aspartyl-Glutamyl-Proline => aspartate + glutamate + proline in the cytosol. Metabolism (Formation/Degradation) of AspGluPro, no gene assigned. Closed in the default model.
- 2 H2O + Aspartyl-Glutamyl-Tryptophan => aspartate + glutamate + tryptophan in the cytosol. Metabolism (Formation/Degradation) of AspGluTrp, no gene assigned. Closed in the default model.
- 2 H2O + Aspartyl-Histidyl-Cysteine => aspartate + cysteine + histidine in the cytosol. Metabolism (Formation/Degradation) of AspHisCys, no gene assigned. Closed in the default model.
- 2 H2O + Aspartyl-Histidyl-Proline => aspartate + histidine + proline in the cytosol. Metabolism (Formation/Degradation) of AspHisPro, no gene assigned. Closed in the default model.
- 2 H2O + Aspartyl-Lysyl-Glutamate => aspartate + glutamate + lysine in the cytosol. Metabolism (Formation/Degradation) of AspLysGlu, no gene assigned. Closed in the default model.
- 2 H2O + Aspartyl-Lysyl-Histidine => aspartate + histidine + lysine in the cytosol. Metabolism (Formation/Degradation) of AspLysHis, no gene assigned. Closed in the default model.
- 2 H2O + Aspartyl-Methionyl-Aspartate => 2 aspartate + methionine in the cytosol. Metabolism (Formation/Degradation) of AspMetAsp, no gene assigned. Closed in the default model.
- 2 H2O + Aspartyl-Prolyl-Lysine => aspartate + lysine + proline in the cytosol. Metabolism (Formation/Degradation) of AspProLys, no gene assigned. Closed in the default model.
- 2 H2O + Aspartyl-Valyl-Asparagine => asparagine + aspartate + valine in the cytosol. Metabolism (Formation/Degradation) of AspValAsn, no gene assigned. Closed in the default model.
- 2 H2O + Cystyl-Asparaginyl-Methionine => asparagine + cysteine + methionine in the cytosol. Metabolism (Formation/Degradation) of CysAsnMet, no gene assigned. Closed in the default model.
- 2 H2O + Cystyl-Aspartyl-Phenylalanine => aspartate + cysteine + phenylalanine in the cytosol. Metabolism (Formation/Degradation) of CysAspPhe, no gene assigned. Closed in the default model.
- H2O + Cystyl-Cysteine => 2 cysteine in the cytosol. Metabolism (Formation/Degradation) of CysCys, no gene assigned. Closed in the default model.
- 2 H2O + Cystyl-Glutaminyl-Methionine => cysteine + glutamine + methionine in the cytosol. Metabolism (Formation/Degradation) of CysGlnMet, no gene assigned. Closed in the default model.
- 2 H2O + Cystyl-Glutamyl-Histidine => cysteine + glutamate + histidine in the cytosol. Metabolism (Formation/Degradation) of CysGluHis, no gene assigned. Closed in the default model.
- 2 H2O + Cystyl-Glutamyl-Tryptophan => cysteine + glutamate + tryptophan in the cytosol. Metabolism (Formation/Degradation) of CysGluTrp, no gene assigned. Closed in the default model.
- 2 H2O + Cystyl-Leucyl-Threonine => cysteine + leucine + threonine in the cytosol. Metabolism (Formation/Degradation) of CysLeuThr, no gene assigned. Closed in the default model.
- 2 H2O + Cystyl-Seryl-Methionine => cysteine + methionine + serine in the cytosol. Metabolism (Formation/Degradation) of CysSerMet, no gene assigned. Closed in the default model.
- 2 H2O + Cystyl-Tyrosyl-Asparagine => asparagine + cysteine + tyrosine in the cytosol. Metabolism (Formation/Degradation) of CystyrAsn, no gene assigned. Closed in the default model.
- 2 H2O + Glutaminyl-Asparaginyl-Glutamine => asparagine + 2 glutamine in the cytosol. Metabolism (Formation/Degradation) of GlnAsnGln, no gene assigned. Closed in the default model.
- 2 H2O + Glutaminyl-Histidyl-Histidine => glutamine + 2 histidine in the cytosol. Metabolism (Formation/Degradation) of GlnHisHis, no gene assigned. Closed in the default model.
- 2 H2O + Glutaminyl-Histidyl-Lysine => glutamine + histidine + lysine in the cytosol. Metabolism (Formation/Degradation) of GlnHisLys, no gene assigned. Closed in the default model.
- 2 H2O + Glutaminyl-Lysyl-Lysine => glutamine + 2 lysine in the cytosol. Metabolism (Formation/Degradation) of GlnLysLys, no gene assigned. Closed in the default model.
- 2 H2O + Glutaminyl-Lysyl-Tryptophan => glutamine + lysine + tryptophan in the cytosol. Metabolism (Formation/Degradation) of GlnLysTrp, no gene assigned. Closed in the default model.
- 2 H2O + Glutaminyl-Prolyl-Glutamate => glutamate + glutamine + proline in the cytosol. Metabolism (Formation/Degradation) of GlnProGlu, no gene assigned. Closed in the default model.
- 2 H2O + Glutaminyl-Tryptophanyl-Glutamate => glutamate + glutamine + tryptophan in the cytosol. Metabolism (Formation/Degradation) of GlnTrpGlu, no gene assigned. Closed in the default model.
- 2 H2O + Glutaminyl-Tyrosyl-Leucine => glutamine + leucine + tyrosine in the cytosol. Metabolism (Formation/Degradation) of GlntyrLeu, no gene assigned. Closed in the default model.
- 2 H2O + Glutaminyl-Arginyl-Leucine => arginine + glutamate + leucine in the cytosol. Metabolism (Formation/Degradation) of GluArgLeu, no gene assigned. Closed in the default model.
- 2 H2O + Glutaminyl-Asparaginyl-Leucine => asparagine + glutamate + leucine in the cytosol. Metabolism (Formation/Degradation) of GluAsnLeu, no gene assigned. Closed in the default model.
- H2O + Glutamyl-Glutamate => 2 glutamate in the cytosol. Metabolism (Formation/Degradation) of GluGlu, no gene assigned. Closed in the default model.
- 2 H2O + Glutamyl-Isoleucyl-Lysine => glutamate + isoleucine + lysine in the cytosol. Metabolism (Formation/Degradation) of GluIleLys, no gene assigned. Closed in the default model.
- H2O + Glutamyl-Leucine => glutamate + leucine in the cytosol. Metabolism (Formation/Degradation) of GluLeu, no gene assigned. Closed in the default model.
- H2O + Glutamyl-Methionine => glutamate + methionine in the cytosol. Metabolism (Formation/Degradation) of GluMet, no gene assigned. Closed in the default model.
- 2 H2O + Glutamyl-Methioninyl-Histidine => glutamate + histidine + methionine in the cytosol. Metabolism (Formation/Degradation) of GluMetHis, no gene assigned. Closed in the default model.
- H2O + Glutamyl-Threonine => glutamate + threonine in the cytosol. Metabolism (Formation/Degradation) of GluThr, no gene assigned. Closed in the default model.
- 2 H2O + Glutamyl-Threonyl-Lysine => glutamate + lysine + threonine in the cytosol. Metabolism (Formation/Degradation) of GluThrLys, no gene assigned. Closed in the default model.
- 2 H2O + Glutamyl-Tryptophanyl-Alanine => alanine + glutamate + tryptophan in the cytosol. Metabolism (Formation/Degradation) of GluTrpAla, no gene assigned. Closed in the default model.
- 2 H2O + Glycyl-Histidyl-Asparagine => asparagine + glycine + histidine in the cytosol. Metabolism (Formation/Degradation) of GlyHisAsn, no gene assigned. Closed in the default model.
- 2 H2O + Glycyl-Histidyl-Lysine => glycine + histidine + lysine in the cytosol. Metabolism (Formation/Degradation) of GlyHisLys, no gene assigned. Closed in the default model.
- 2 H2O + Glycyl-Lysyl-Cysteine => cysteine + glycine + lysine in the cytosol. Metabolism (Formation/Degradation) of GlyLysCys, no gene assigned. Closed in the default model.
- 2 H2O + Glycyl-Lysyl-Phenylalanine => glycine + lysine + phenylalanine in the cytosol. Metabolism (Formation/Degradation) of GlyLysPhe, no gene assigned. Closed in the default model.
- 2 H2O + Glycyl-Tyrosyl-Lysine => glycine + lysine + tyrosine in the cytosol. Metabolism (Formation/Degradation) of GlytyrLys, no gene assigned. Closed in the default model.
- 2 H2O + Glycyl-Valyl-Histidine => glycine + histidine + valine in the cytosol. Metabolism (Formation/Degradation) of GlyValHis, no gene assigned. Closed in the default model.
- 2 H2O + Histidyl-Arginyl-Cysteine => arginine + cysteine + histidine in the cytosol. Metabolism (Formation/Degradation) of HisArgCys, no gene assigned. Closed in the default model.
- 2 H2O + Histidyl-Arginyl-Serine => arginine + histidine + serine in the cytosol. Metabolism (Formation/Degradation) of HisArgSer, no gene assigned. Closed in the default model.
- H2O + Histidyl-Aspartate => aspartate + histidine in the cytosol. Metabolism (Formation/Degradation) of HisAsp, no gene assigned. Closed in the default model.
- 2 H2O + Histidyl-Cystyl-Cysteine => 2 cysteine + histidine in the cytosol. Metabolism (Formation/Degradation) of HisCysCys, no gene assigned. Closed in the default model.
- 2 H2O + Histidyl-Glutaminyl-Alanine => alanine + glutamine + histidine in the cytosol. Metabolism (Formation/Degradation) of HisGlnAla, no gene assigned. Closed in the default model.
- H2O + Histidyl-Glutamate => glutamate + histidine in the cytosol. Metabolism (Formation/Degradation) of HisGlu, no gene assigned. Closed in the default model.
- 2 H2O + Histidyl-Glutamyl-Glutamine => glutamate + glutamine + histidine in the cytosol. Metabolism (Formation/Degradation) of HisGluGln, no gene assigned. Closed in the default model.
- 2 H2O + Histidyl-Lysyl-Lysine => glycine + histidine + lysine in the cytosol. Metabolism (Formation/Degradation) of HisGlyLys, no gene assigned. Closed in the default model.
- 2 H2O + Histidyl-Histidyl-Lysine => 2 histidine + lysine in the cytosol. Metabolism (Formation/Degradation) of HisHisLys, no gene assigned. Closed in the default model.
- 2 H2O + Histidyl-Lysyl-Alanine => alanine + histidine + lysine in the cytosol. Metabolism (Formation/Degradation) of HisLysAla, no gene assigned. Closed in the default model.
- 2 H2O + Histidyl-Lysyl-Glutamate => glutamate + histidine + lysine in the cytosol. Metabolism (Formation/Degradation) of HisLysGlu, no gene assigned. Closed in the default model.
- 2 H2O + Histidyl-Lysyl-Isoleucine => histidine + isoleucine + lysine in the cytosol. Metabolism (Formation/Degradation) of HisLysIle, no gene assigned. Closed in the default model.
- 2 H2O + Histidyl-Lysyl-Threonine => histidine + lysine + threonine in the cytosol. Metabolism (Formation/Degradation) of HisLysThr, no gene assigned. Closed in the default model.
- 2 H2O + Histidyl-Lysyl-Valine => histidine + lysine + valine in the cytosol. Metabolism (Formation/Degradation) of HisLysVal, no gene assigned. Closed in the default model.
- H2O + Histidyl-Methionine => histidine + methionine in the cytosol. Metabolism (Formation/Degradation) of HisMet, no gene assigned. Closed in the default model.
- 2 H2O + Histidyl-Methionyl-Glutamine => glutamine + histidine + methionine in the cytosol. Metabolism (Formation/Degradation) of HisMetGln, no gene assigned. Closed in the default model.
- 2 H2O + Histidyl-Phenylalanyl-Arginine => arginine + histidine + phenylalanine in the cytosol. Metabolism (Formation/Degradation) of HisPheArg, no gene assigned. Closed in the default model.
- 2 H2O + Histidyl-Prolyl-Lysine => histidine + lysine + proline in the cytosol. Metabolism (Formation/Degradation) of HisProLys, no gene assigned. Closed in the default model.
- 2 H2O + Histidyl-Tryptophanyl-Histidine => 2 histidine + tryptophan in the cytosol. Metabolism (Formation/Degradation) of HisTrpHis, no gene assigned. Closed in the default model.
- 2 H2O + Isoleucyl-Arginyl-Isoleucine => arginine + 2 isoleucine in the cytosol. Metabolism (Formation/Degradation) of IleArgIle, no gene assigned. Closed in the default model.
- 2 H2O + Isoleucyl-Asparaginyl-Histidine => asparagine + histidine + isoleucine in the cytosol. Metabolism (Formation/Degradation) of IleAsnHis, no gene assigned. Closed in the default model.
- H2O + Isolecyl-Aspartate => aspartate + isoleucine in the cytosol. Metabolism (Formation/Degradation) of IleAsp, no gene assigned. Closed in the default model.
- 2 H2O + Isolecyl-Glutaminyl-Glutamate => glutamate + glutamine + isoleucine in the cytosol. Metabolism (Formation/Degradation) of IleGlnGlu, no gene assigned. Closed in the default model.
- 2 H2O + Isolecyl-Glycyl-Arginine => arginine + glycine + isoleucine in the cytosol. Metabolism (Formation/Degradation) of IleGlyArg, no gene assigned. Closed in the default model.
- 2 H2O + Isolecyl-Prolyl-Lysine => isoleucine + lysine + proline in the cytosol. Metabolism (Formation/Degradation) of IleProLys, no gene assigned. Closed in the default model.
- 2 H2O + Isolecyl-Seryl-Arginine => arginine + isoleucine + serine in the cytosol. Metabolism (Formation/Degradation) of IleSerArg, no gene assigned. Closed in the default model.
- 2 H2O + Isolecyl-Tryptophanyl-Tyrosine => isoleucine + tryptophan + tyrosine in the cytosol. Metabolism (Formation/Degradation) of IleTrptyr, no gene assigned. Closed in the default model.
- 2 H2O + Leucyl-Alanyl-Arginine => alanine + arginine + leucine in the cytosol. Metabolism (Formation/Degradation) of LeuAlaArg, no gene assigned. Closed in the default model.
- 2 H2O + Leucyl-Aspartyl-Lysine => aspartate + leucine + lysine in the cytosol. Metabolism (Formation/Degradation) of LeuAspLys, no gene assigned. Closed in the default model.
- 2 H2O + Leucyl-Leucyl-Tryptophan => 2 leucine + tryptophan in the cytosol. Metabolism (Formation/Degradation) of LeuLeuTrp, no gene assigned. Closed in the default model.
- H2O + Leucyl-Proline => leucine + proline in the cytosol. Metabolism (Formation/Degradation) of LeuPro, no gene assigned. Closed in the default model.
- 2 H2O + Leucyl-Prolyl-Arginine => arginine + leucine + proline in the cytosol. Metabolism (Formation/Degradation) of LeuProArg, no gene assigned. Closed in the default model.
- 2 H2O + Leucyl-Seryl-Tryptophan => leucine + serine + tryptophan in the cytosol. Metabolism (Formation/Degradation) of LeuSerTrp, no gene assigned. Closed in the default model.
- H2O + Leucyl-Tryptophan => leucine + tryptophan in the cytosol. Metabolism (Formation/Degradation) of LeuTrp, no gene assigned. Closed in the default model.
- 2 H2O + Leucyl-Tryptophanyl-Arginine => arginine + leucine + tryptophan in the cytosol. Metabolism (Formation/Degradation) of LeuTrpArg, no gene assigned. Closed in the default model.
- H2O + Leucyl-Valine => leucine + valine in the cytosol. Metabolism (Formation/Degradation) of LeuVal, no gene assigned. Closed in the default model.

Subsystem: Peptide metabolism